beta-carotene biosynthesis in Nostoc punctiforme
Subsystem of Nostoc-punctiforme (paromita98/RECONSTRUCTION-OF-GENOME-SCALE-METABOLIC-MODEL), a genome-scale metabolic model of Nostoc punctiforme. It holds 5 reactions and 1 gene.

reaction | equation | compartment | EC | gene rule | PMID
carotenoid beta-end group lyase (decyclizing) | Lycopene => gamma-Carotene | cytosol | 5.5.1.19 | NC_010628_1_5025840_5023750 | -
carotenoid beta-end group lyase (decyclizing) | gamma-Carotene => beta-Carotene | cytosol | 5.5.1.19 | NC_010628_1_5025840_5023750 | -
carotenoid beta-end group lyase (decyclizing) | delta-Carotene => alpha-Carotene | cytosol | 5.5.1.19 | NC_010628_1_5025840_5023750 | -
carotenoid beta-end group lyase (decyclizing) | Neurosporene => beta-Zeacarotene | cytosol | 5.5.1.19 | NC_010628_1_5025840_5023750 | -
carotenoid beta-end group lyase (decyclizing) | beta-Zeacarotene => 7,8-Dihydro-beta-carotene | cytosol | 5.5.1.19 | NC_010628_1_5025840_5023750 | -